E_limosum (behzadk/ParaGEM): Purine and Pyrimidine Biosynthesis
Organism: an organism or community that the file does not name
23 reactions and 25 genes.
The model file names no subsystems; reactions are grouped by the subsystem or pathway that their identifiers have in BiGG, VMH, KEGG or MetaCyc, so a group may be only a fragment of its pathway.

reaction | equation | compartment | EC | gene rule | PMID
AIRC3: Phosphoribosylaminoimidazole carboxylase (mutase rxn) | 5-amino-1-(5-phospho-D-ribosyl)imidazole-4-carboxylate ⇌ 5-phosphoribosyl-5-carboxyaminoimidazole | cytosol | 5.4.99.18 | DSM20543_02999 | -
ASPCT: Aspartate carbamoyltransferase | L-Aspartate + Carbamoyl phosphate → N-Carbamoyl-L-aspartate + H+ + Phosphate | cytosol | 2.1.3.2 | DSM20543_00377 or (DSM20543_04194 and DSM20543_04195) | -
DHORTS: Dihydroorotase | (S)-Dihydroorotate + H2O ⇌ N-Carbamoyl-L-aspartate + H+ | cytosol | 3.5.2.3 | DSM20543_00377 or DSM20543_04193 | -
CTPS2: CTP synthase (glutamine) | ATP + L-Glutamine + H2O + UTP → ADP + CTP + L-Glutamate + 2 H+ + Phosphate | cytosol | 6.3.4.2 | DSM20543_03999 | -
DHORD5: Dihydroorotic acid (menaquinone-8) | (S)-Dihydroorotate + Menaquinone 8 → Menaquinol 8 + Orotate | cytosol | - | DSM20543_04190 and DSM20543_04191 | -
ORPT: Orotate phosphoribosyltransferase | Orotidine 5'-phosphate + Diphosphate ⇌ Orotate + 5-Phospho-alpha-D-ribose 1-diphosphate | cytosol | 2.4.2.10 | DSM20543_00759 | -
GLUPRT: Glutamine phosphoribosyldiphosphate amidotransferase | L-Glutamine + H2O + 5-Phospho-alpha-D-ribose 1-diphosphate → L-Glutamate + Diphosphate + 5-Phospho-beta-D-ribosylamine | cytosol | 2.4.2.14 | DSM20543_01556 or DSM20543_01831 or DSM20543_02091 | -
PRAGSr: Phosphoribosylglycinamide synthase | ATP + Glycine + 5-Phospho-beta-D-ribosylamine ⇌ ADP + N1-(5-Phospho-D-ribosyl)glycinamide + H+ + Phosphate | cytosol | 6.3.4.13 | DSM20543_01827 | -
GARFT: Phosphoribosylglycinamide formyltransferase | 10-Formyltetrahydrofolate + N1-(5-Phospho-D-ribosyl)glycinamide ⇌ N2-Formyl-N1-(5-phospho-D-ribosyl)glycinamide + H+ + 5,6,7,8-Tetrahydrofolate | cytosol | 2.1.2.2 | DSM20543_01829 | -
PRFGS: Phosphoribosylformylglycinamidine synthase | ATP + N2-Formyl-N1-(5-phospho-D-ribosyl)glycinamide + L-Glutamine + H2O → ADP + 2-(Formamido)-N1-(5-phospho-D-ribosyl)acetamidine + L-Glutamate + H+ + Phosphate | cytosol | 6.3.5.3 | DSM20543_01834 | -
PRAIS: Phosphoribosylaminoimidazole synthase | ATP + 2-(Formamido)-N1-(5-phospho-D-ribosyl)acetamidine → ADP + 5-amino-1-(5-phospho-D-ribosyl)imidazole + 2 H+ + Phosphate | cytosol | 6.3.3.1 | DSM20543_01830 | -
AIRC2: Phosphoribosylaminoimidazole carboxylase | 5-amino-1-(5-phospho-D-ribosyl)imidazole + ATP + Bicarbonate → 5-phosphoribosyl-5-carboxyaminoimidazole + ADP + H+ + Phosphate | cytosol | 6.3.4.18 | DSM20543_02999 | -
AICART: Phosphoribosylaminoimidazolecarboxamide formyltransferase | 10-Formyltetrahydrofolate + 5-Amino-1-(5-Phospho-D-ribosyl)imidazole-4-carboxamide ⇌ 5-Formamido-1-(5-phospho-D-ribosyl)imidazole-4-carboxamide + 5,6,7,8-Tetrahydrofolate | cytosol | 2.1.2.3 | DSM20543_01828 or DSM20543_01887 | -
IMPC: IMP cyclohydrolase | H2O + IMP ⇌ 5-Formamido-1-(5-phospho-D-ribosyl)imidazole-4-carboxamide | cytosol | 3.5.4.10 | DSM20543_01828 or DSM20543_01887 | -
OMPDC: Orotidine-5'-phosphate decarboxylase | H+ + Orotidine 5'-phosphate → CO2 + UMP | cytosol | 4.1.1.23 | DSM20543_04192 | -
PRASCSi: Phosphoribosylaminoimidazolesuccinocarboxamide synthase | 5-amino-1-(5-phospho-D-ribosyl)imidazole-4-carboxylate + L-Aspartate + ATP → (S)-2-[5-Amino-1-(5-phospho-D-ribosyl)imidazole-4-carboxamido]succinate + ADP + H+ + Phosphate | cytosol | 6.3.2.6 | DSM20543_01832 | -
ADSL2r: Adenylosuccinate lyase | (S)-2-[5-Amino-1-(5-phospho-D-ribosyl)imidazole-4-carboxamido]succinate ⇌ 5-Amino-1-(5-Phospho-D-ribosyl)imidazole-4-carboxamide + Fumarate | cytosol | 4.3.2.2 | DSM20543_01813 | -
ADSL1r: Adenylsuccinate lyase | N6-(1,2-Dicarboxyethyl)-AMP ⇌ AMP + Fumarate | cytosol | 4.3.2.2 | DSM20543_01813 | -
ADSS: Adenylosuccinate synthase | L-Aspartate + GTP + IMP → N6-(1,2-Dicarboxyethyl)-AMP + GDP + 2 H+ + Phosphate | cytosol | 6.3.4.4 | DSM20543_02361 | -
GK2: Guanylate kinase  GMPdATP | DATP + GMP ⇌ DADP + GDP | cytosol | 2.7.4.8 | DSM20543_03635 | -
GMPR: GMP reductase | GMP + 2 H+ + NADPH → IMP + NADP+ + Ammonium | cytosol | 1.7.1.7 | - | -
IMPD: IMP dehydrogenase | H2O + IMP + NAD+ → H+ + NADH + Xanthosine 5'-phosphate | cytosol | 1.1.1.205 | DSM20543_01554 | -
GMPS2: GMP synthase | ATP + L-Glutamine + H2O + Xanthosine 5'-phosphate → AMP + L-Glutamate + GMP + 2 H+ + Diphosphate | cytosol | 6.3.5.2 | DSM20543_02840 | -

Genes: DSM20543_01813, DSM20543_02361, DSM20543_01828, DSM20543_01887, DSM20543_02999, DSM20543_00377, DSM20543_04194, DSM20543_04195, DSM20543_03999, DSM20543_04190, DSM20543_04191, DSM20543_04193, DSM20543_01829, DSM20543_03635, DSM20543_01556, DSM20543_01831, DSM20543_02091, DSM20543_02840, DSM20543_01554, DSM20543_04192, DSM20543_00759, DSM20543_01827, DSM20543_01830, DSM20543_01832, DSM20543_01834